Cardiolipin Biosynthesis CL(12:0/13:0/14:0/i-17:0) (SMP0263894)

Organism: Mus musculus
Category: Metabolite Pathway / Metabolic

Description:
Cardiolipin (CL) is an important component of the inner mitochondrial membrane where it constitutes about 20% of the total lipid composition. It is essential for the optimal function of numerous enzymes that are involved in mitochondrial energy metabolism (Wikipedia). Cardiolipin biosynthesis occurs mainly in the mitochondria, but there also exists an alternative synthesis route for CDP-diacylglycerol that takes place in the endoplasmic reticulum. This second route may supplement this pathway. All membrane-localized enzymes are coloured dark green in the image. First, dihydroxyacetone phosphate (or glycerone phosphate) from glycolysis is used by the cytosolic enzyme glycerol-3-phosphate dehydrogenase [NAD(+)] to synthesize sn-glycerol 3-phosphate. Second, the mitochondrial outer membrane enzyme glycerol-3-phosphate acyltransferase esterifies an acyl-group to the sn-1 position of sn-glycerol 3-phosphate to form 1-acyl-sn-glycerol 3-phosphate (lysophosphatidic acid or LPA). Third, the enzyme 1-acyl-sn-glycerol-3-phosphate acyltransferase converts LPA into phosphatidic acid (PA or 1,2-diacyl-sn-glycerol 3-phosphate) by esterifying an acyl-group to the sn-2 position of the glycerol backbone. PA is then transferred to the inner mitochondrial membrane to continue cardiolipin synthesis. Fourth, magnesium-dependent phosphatidate cytidylyltransferase catalyzes the conversion of PA into CDP-diacylglycerol. Fifth, CDP-diacylglycerol--glycerol-3-phosphate 3-phosphatidyltransferase synthesizes phosphatidylglycerophosphate (PGP). Sixth, phosphatidylglycerophosphatase and protein-tyrosine phosphatase dephosphorylates PGP to form phosphatidylglycerol (PG). Last, cardiolipin synthase catalyzes the synthesis of cardiolipin by transferring a phosphatidyl group from a second CDP-diacylglycerol to PG. It requires a divalent metal cation cofactor.

References:
PMID 3027100, PMID 3755721, PMID 3015943, PMID 1721057, PMID 16682971, PMID 16141072